# Cornified envelope formation - Flavobacterium sp. SLB02
KEGG pathway flz04382
Organism: Flavobacterium sp. SLB02 (Prokaryotes > Bacteria > Bacteroidota > Flavobacterium)
Derived from the reference map by orthology, which does not show that the pathway is active here.
Only part of this genome's gene assignments is listed here.
Class: Organismal Systems > Development and regeneration

Genes:
  hutH (GIY83_12025): histidine ammonia-lyase [K01745; EC 4.3.1.3]
